One subsystem of Path2Models BMID000000141474, a genome-scale metabolic model of Roseobacter denitrificans (strain ATCC 33942 / OCh 114): 10 reactions and 5 genes.
The model assigns no subsystems; reactions are grouped by the KEGG pathway of their KEGG reaction, so a group may be only a fragment of its pathway. Arrows are two-way because the pipeline did not curate directions.

1. biphenyl,NADH2:oxygen oxidoreductase (2,3-hydroxylating), EC 1.14.12.18
   H(+) + NADH(2-) + biphenyl + dioxygen <-> (1S,2R)-3-phenylcyclohexa-3,5-diene-1,2-diol + NAD(+)  (intracellular)
   Genes: RD1_0947

2. biphenyl,NADH:oxygen oxidoreductase (2,3-hydroxylating), EC 1.14.12.18
   H(+) + biphenyl + dioxygen + NADPH <-> (1S,2R)-3-phenylcyclohexa-3,5-diene-1,2-diol + NADP(+)  (intracellular)
   Genes: RD1_0947

3. R05262, EC 1.14.12.18
   H(+) + dioxygen + NADPH + 4-chlorobiphenyl <-> NADP(+) + (1S,2R)-3-(4-chlorophenyl)cyclohexa-3,5-diene-1,2-diol  (intracellular)
   Genes: RD1_0947

4. biphenyl,NADH:oxygen oxidoreductase (2,3-hydroxylating), EC 1.14.12.18
   H(+) + NADH(2-) + dioxygen + 4-chlorobiphenyl <-> (1S,2R)-3-(4-chlorophenyl)cyclohexa-3,5-diene-1,2-diol + NAD(+)  (intracellular)
   Genes: RD1_0947

5. salicylate,NADH:oxygen oxidoreductase (1-hydroxylating, decarboxylating), EC 1.14.13.1
   2 H(+) + NADH(2-) + salicylate + dioxygen <-> CO(2) + catechol + H2O + NAD(+)  (intracellular)
   Genes: RD1_2791

6. 4-Oxalocrotonate carboxy-lyase, EC 4.1.1.77
   H(+) + (3E)-2-oxohex-3-enedioate <-> CO(2) + 2-Hydroxy-2,4-pentadienoate  (intracellular)

7. R02601, EC 4.2.1.-, 4.2.1.80
   H2O + 2-Hydroxy-2,4-pentadienoate <-> 4-hydroxy-2-oxopentanoate  (intracellular)

8. 4-hydroxy-2-oxopentanoate pyruvate-lyase (acetaldehyde-forming), EC 4.1.3.39
   pyruvate + acetaldehyde <-> 4-hydroxy-2-oxopentanoate  (intracellular)
   Genes: MetaCyc_GJIZ_288_MONOMER

9. acetaldehyde:NAD+ oxidoreductase (CoA-acetylating), EC 1.2.1.10
   H(+) + NADH(2-) + acetyl-CoA(4-) <-> CoA + acetaldehyde + NAD(+)  (intracellular)
   Genes: MetaCyc_GJIZ_2052_MONOMER

10. R03966, EC 5.3.2.-, 5.3.2.6
   (3E)-2-oxohex-3-enedioate <-> (3E)-2-oxohex-3-enedioate  (intracellular)
   Genes: RD1_1131

Genes: RD1_1131, RD1_0947, RD1_2791, MetaCyc_GJIZ_288_MONOMER, MetaCyc_GJIZ_2052_MONOMER

Subsystem: Dioxin degradation